One subsystem of KBase model GCF_000512205.2, a genome-scale metabolic model of Sphingomonas sanxanigenens DSM 19645 = NX02: 25 reactions and 49 genes.
The model file names no subsystems; reactions are grouped by the subsystem or pathway that their identifiers have in BiGG, VMH, KEGG or MetaCyc, so a group may be only a fragment of its pathway.

1. Propanoyl-CoA:carbon-dioxide ligase (ADP-forming), EC 6.4.1.3
   ATP + Propionyl-CoA + H2CO3 => ADP + Phosphate + H+ + D-methylmalonyl-CoA  (cytosol)
   Genes: NX02_RS10160 or NX02_RS10130

2. Methylmalonyl-CoA epimerase, EC 5.1.99.1
   L-methylmalonyl-CoA <=> D-methylmalonyl-CoA  (cytosol)
   Genes: NX02_RS10135

3. (2S,3S)-3-hydroxy-2-methylbutanoyl-CoA:NAD+ oxidoreductase, EC 1.1.1.178, 1.1.1.35
   NAD + 2-methyl-3-hydroxy-butyryl-CoA <=> NADH + H+ + 2-Methylacetoacetyl-CoA  (cytosol)
   Genes: NX02_RS18360 and NX02_RS26415 and NX02_RS16390 and NX02_RS09150 and NX02_RS02245 and NX02_RS19870 and NX02_RS02395 and NX02_RS11330 and NX02_RS06015 and NX02_RS07390

4. acetyl-CoA:propanoyl-CoA 2-C-acetyltransferase, EC 2.3.1.16, 2.3.1.9
   Acetyl-CoA + Propionyl-CoA <=> CoA + 2-Methylacetoacetyl-CoA  (cytosol)
   Genes: NX02_RS02240 and NX02_RS00050 and NX02_RS02570 and NX02_RS14135 and NX02_RS02165 and NX02_RS05955 and NX02_RS14075 and NX02_RS11325 and NX02_RS08690 and NX02_RS12715 and NX02_RS09735 and NX02_RS17100 and NX02_RS14100 and NX02_RS19865

5. 2-methylpropanoyl-CoA:enzyme N6-(dihydrolipoyl)lysine S-(2-methylpropanoyl)transferase, EC 2.3.1.168
   Dihydrolipoamide + Isobutyryl-CoA <=> CoA + S-(2-Methylpropionyl)-dihydrolipoamide  (cytosol)
   Genes: NX02_RS26200

6. rxn07431, EC 1.2.4.4
   Lipoamide + 2-Methyl-1-hydroxypropyl-TPP <=> TPP + S-(2-Methylpropionyl)-dihydrolipoamide  (cytosol)
   Genes: NX02_RS26205 and NX02_RS26210

7. rxn07434, EC 1.2.4.4
   TPP + H+ + 3MOP => CO2 + 2-Methyl-1-hydroxybutyl-TPP  (cytosol)
   Genes: NX02_RS26205 and NX02_RS26210

8. rxn07435, EC 1.2.4.4
   Lipoamide + 2-Methyl-1-hydroxybutyl-TPP <=> TPP + S-(2-Methylbutanoyl)-dihydrolipoamide-E  (cytosol)
   Genes: NX02_RS26205 and NX02_RS26210

9. rxn07433, EC 1.2.4.4
   Lipoamide + 3-Methyl-1-hydroxybutyl-TPP <=> TPP + S-(3-Methylbutanoyl)-dihydrolipoamide-E  (cytosol)
   Genes: NX02_RS26205 and NX02_RS26210

10. rxn07430, EC 1.2.4.4
   TPP + H+ + 3-Methyl-2-oxobutanoate => CO2 + 2-Methyl-1-hydroxypropyl-TPP  (cytosol)
   Genes: NX02_RS26205 and NX02_RS26210

11. rxn07432, EC 1.2.4.4
   TPP + H+ + 4MOP => CO2 + 3-Methyl-1-hydroxybutyl-TPP  (cytosol)
   Genes: NX02_RS26205 and NX02_RS26210

12. 3-methylbutanoyl-CoA:enzyme N6-(dihydrolipoyl)lysine S-(3-methylbutanoyl)transferase, EC 2.3.1.168
   Dihydrolipoamide + Isovaleryl-CoA <=> CoA + S-(3-Methylbutanoyl)-dihydrolipoamide-E  (cytosol)
   Genes: NX02_RS26200

13. (S)-2-methylbutanoyl-CoA:enzyme N6-(dihydrolipoyl)lysine S-(2-methylbutanoyl)transferase, EC 2.3.1.168
   Dihydrolipoamide + 2-Methylbutyryl-CoA <=> CoA + S-(2-Methylbutanoyl)-dihydrolipoamide-E  (cytosol)
   Genes: NX02_RS26200

14. L-Isoleucine:2-oxoglutarate aminotransferase, EC 2.6.1.42
   2-Oxoglutarate + L-Isoleucine <=> L-Glutamate + 3MOP  (cytosol)
   Genes: NX02_RS01125 and NX02_RS08005

15. L-Valine:2-oxoglutarate aminotransferase, EC 2.6.1.42, 2.6.1.6
   2-Oxoglutarate + L-Valine <=> L-Glutamate + 3-Methyl-2-oxobutanoate  (cytosol)
   Genes: NX02_RS01125 and NX02_RS08005

16. L-Leucine:2-oxoglutarate aminotransferase, EC 2.6.1.42, 2.6.1.6, 2.6.1.67
   2-Oxoglutarate + L-Leucine <=> L-Glutamate + 4MOP  (cytosol)
   Genes: NX02_RS01125 and NX02_RS08005

17. L-leucine:NAD+ oxidoreductase(deaminating), EC 1.4.1.9
   H2O + NAD + L-Leucine <=> NADH + NH3 + H+ + 4MOP  (cytosol)
   Genes: NX02_RS10745

18. L-Valine:NAD+ oxidoreductase(deaminating), EC 1.4.1.-, 1.4.1.23, 1.4.1.9
   H2O + NAD + L-Valine <=> NADH + NH3 + H+ + 3-Methyl-2-oxobutanoate  (cytosol)
   Genes: NX02_RS10745

19. (S)-3-Hydroxyisobutyryl-CoA hydro-lyase, EC 4.2.1.17
   H2O + Methacrylyl-CoA <=> (S)-3-Hydroxyisobutyryl-CoA  (cytosol)
   Genes: NX02_RS18360 and NX02_RS16390 and NX02_RS05995 and NX02_RS02795 and NX02_RS11960 and NX02_RS16190 and NX02_RS08305 and NX02_RS06015 and NX02_RS10140

20. (S)-3-Hydroxyisobutyryl-CoA hydrolase, EC 3.1.2.4
   H2O + (S)-3-Hydroxyisobutyryl-CoA => CoA + H+ + 3-Hydroxyisobutyrate  (cytosol)
   Genes: NX02_RS07710 and NX02_RS07705 and NX02_RS06030 and NX02_RS06025

21. (2S,3S)-3-Hydroxy-2-methylbutanoyl-CoA hydro-liase, EC 4.2.1.17
   2-methyl-3-hydroxy-butyryl-CoA <=> H2O + Tiglyl-CoA  (cytosol)
   Genes: (NX02_RS02795 and NX02_RS16390 and NX02_RS05995 and NX02_RS11960 and NX02_RS08305 and NX02_RS16190 and NX02_RS18360 and NX02_RS06015 and NX02_RS10140) or (NX02_RS02245 and NX02_RS11330 and NX02_RS19870)

22. Branched-chain acyl-CoA dehydrogenase, EC 1.3.99.12
   FADH2 + Tiglyl-CoA => FAD + H+ + 2-Methylbutyryl-CoA  (cytosol)
   Genes: NX02_RS07700 and NX02_RS06020

23. 3-Methylbutanoyl-CoA:(acceptor) 2,3-oxidoreductase, EC 1.3.8.4, 1.3.99.10, 1.3.99.3
   FADH2 + Dimethylacryloyl-CoA => FAD + H+ + Isovaleryl-CoA  (cytosol)
   Genes: NX02_RS06180

24. (R)-Methylmalonyl-CoA CoA-carbonylmutase, EC 5.4.99.2
   L-methylmalonyl-CoA <=> Succinyl-CoA  (cytosol)
   Genes: NX02_RS10150

25. 3-Methylcrotonoyl-CoA:carbon-dioxide ligase (ADP-forming), EC 6.4.1.4
   ATP + H2CO3 + Dimethylacryloyl-CoA <=> ADP + Phosphate + H+ + 3-Methylglutaconyl-CoA  (cytosol)
   Genes: NX02_RS06170 or NX02_RS06175

Subsystem: Valine, leucine and isoleucine degradation